A KEGG organism pathway
Organism: Clostridium beijerinckii ATCC 35702 (Prokaryotes > Bacteria > Clostridia > Clostridium)
Projected from a reference pathway through KEGG orthologs, so not all of it need apply to this organism.

Reaction sequence 1:
(1) D-Glucose 1-phosphate => dTDP-glucose. dTTP + D-Glucose 1-phosphate <=> Diphosphate + dTDP-glucose (R02328, EC 2.7.7.24). Catalysed by glucose-1-phosphate thymidylyltransferase: Cbs_2602, Cbs_4756.
(2) dTDP-glucose => dTDP-4-oxo-6-deoxy-D-glucose. dTDP-glucose <=> dTDP-4-oxo-6-deoxy-D-glucose + H2O (R06513, EC 4.2.1.46). Catalysed by dTDP-glucose 4,6-dehydratase: Cbs_2578, Cbs_4754.
(3) dTDP-4-oxo-6-deoxy-D-glucose <=> dTDP-4-dehydro-beta-L-rhamnose (R06514, EC 5.1.3.13). Catalysed by dTDP-4-dehydrorhamnose 3,5-epimerase: Cbs_2601, Cbs_4755.
(4) dTDP-4-dehydro-beta-L-rhamnose => dTDP-L-rhamnose. dTDP-L-rhamnose + NADP+ <=> dTDP-4-dehydro-beta-L-rhamnose + NADPH + H+ (R02777, EC 1.1.1.133). Catalysed by dTDP-4-dehydrorhamnose reductase: Cbs_2579, Cbs_4752.

Reaction sequence 2 (genes listed for only part of it):
(1) UDP-N-acetyl-alpha-D-glucosamine => UDP-N-acetyl-2-amino-2-deoxy-D-glucuronate. UDP-N-acetyl-alpha-D-glucosamine + 2 NAD+ + H2O <=> UDP-N-acetyl-2-amino-2-deoxy-D-glucuronate + 2 NADH + 2 H+ (R00421, EC 1.1.1.136). Catalysed by UDP-N-acetyl-D-glucosamine dehydrogenase: Cbs_4708, Cbs_4880.
(2) UDP-N-acetyl-2-amino-2-deoxy-D-glucuronate => UDP-2-acetamido-2-deoxy-alpha-D-ribo-hex-3-uluronate. UDP-N-acetyl-2-amino-2-deoxy-D-glucuronate + NAD+ <=> UDP-2-acetamido-2-deoxy-alpha-D-ribo-hex-3-uluronate + NADH + H+ (R10140, EC 1.1.1.335). Catalysed by UDP-N-acetyl-2-amino-2-deoxyglucuronate dehydrogenase: Cbs_4619.
(3) UDP-2-acetamido-2-deoxy-alpha-D-ribo-hex-3-uluronate => UDP-2-acetamido-3-amino-2,3-dideoxy-alpha-D-glucuronate. Reaction R10141. No gene is listed for this step.
(4) UDP-2-acetamido-3-amino-2,3-dideoxy-alpha-D-glucuronate => UDP-2,3-diacetamido-2,3-dideoxy-alpha-D-glucuronate. Acetyl-CoA + UDP-2-acetamido-3-amino-2,3-dideoxy-alpha-D-glucuronate <=> CoA + UDP-2,3-diacetamido-2,3-dideoxy-alpha-D-glucuronate (R10100, EC 2.3.1.201). Catalysed by UDP-2-acetamido-3-amino-2,3-dideoxy-glucuronate N-acetyltransferase: Cbs_4881.
(5) UDP-2,3-diacetamido-2,3-dideoxy-alpha-D-glucuronate <=> UDP-2,3-diacetamido-2,3-dideoxy-alpha-D-mannuronate (R09600, EC 5.1.3.23). Catalysed by UDP-GlcNAc3NAcA epimerase: Cbs_4627.

Further reactions:
* UDP-N-acetyl-alpha-D-glucosamine => UDP-2-acetamido-2,6-dideoxy-beta-L-arabino-hexos-4-ulose. UDP-N-acetyl-alpha-D-glucosamine <=> UDP-2-acetamido-2,6-dideoxy-beta-L-arabino-hexos-4-ulose + H2O (R09697, EC 4.2.1.115). Catalysed by UDP-N-acetylglucosamine 4,6-dehydratase: Cbs_4282.
* UDP-glucose => UDP-glucuronate. UDP-glucose + H2O + 2 NAD+ <=> UDP-glucuronate + 2 NADH + 2 H+ (R00286, EC 1.1.1.22). Catalysed by UDPglucose 6-dehydrogenase: Cbs_4738.
* 2,4-Bis(acetamido)-2,4,6-trideoxy-beta-L-altropyranose => Pseudaminic acid. 2,4-Bis(acetamido)-2,4,6-trideoxy-beta-L-altropyranose + Phosphoenolpyruvate + H2O <=> Pseudaminic acid + Orthophosphate (R09841, EC 2.5.1.97). Catalysed by pseudaminic acid synthase: Cbs_4278.
* UDP-N-acetyl-alpha-D-glucosamine <=> UDP-N-acetyl-D-mannosamine (R00420, EC 5.1.3.14). Catalysed by UDP-N-acetylglucosamine 2-epimerase (non-hydrolysing): Cbs_0410.
* D-Mannose 1-phosphate <=> GDP-mannose. GTP + D-Mannose 1-phosphate <=> Diphosphate + GDP-mannose (R00885, EC 2.7.7.13). Catalysed by mannose-1-phosphate guanylyltransferase: Cbs_0318.
* D-Glucose 1-phosphate <=> UDP-glucose. UTP + D-Glucose 1-phosphate <=> Diphosphate + UDP-glucose (R00289, EC 2.7.7.9). Catalysed by UTP--glucose-1-phosphate uridylyltransferase: Cbs_1727, Cbs_4618.
* N-Acetyl-alpha-D-glucosamine 1-phosphate => UDP-N-acetyl-alpha-D-glucosamine. UTP + N-Acetyl-alpha-D-glucosamine 1-phosphate <=> Diphosphate + UDP-N-acetyl-alpha-D-glucosamine (R00416, EC 2.7.7.23). Catalysed by bifunctional UDP-N-acetylglucosamine pyrophosphorylase / glucosamine-1-phosphate N-acetyltransferase: glmU (Cbs_0081).

Other genes on the map:
* Cbs_4277: glycosyltransferase

The pathway described above: O-Antigen nucleotide sugar biosynthesis - Clostridium beijerinckii ATCC 35702
KEGG pathway cbz00541
Class: Metabolism > Glycan biosynthesis and metabolism

Modules complete in this genome:
* dTDP-L-Rha biosynthesis, Glc-1P => dTDP-L-Rha (M00793)
